446043.0 (lanl/friendlyNets): genome-scale metabolic model of uncultured Lachnospira sp.
File 446043.0.xml in the GitHub repository lanl/friendlyNets.

The model has 1048 reactions, 1000 metabolites and 740 genes. Metabolites by compartment: cytosol 909, extracellular space 91.
The model file names no subsystems; reactions are grouped by the subsystem or pathway that their identifiers have in BiGG, VMH, KEGG or MetaCyc, so a group may be only a fragment of its pathway.

Subsystems (reactions, genes):
- Reactions with no subsystem: 246, 196
- Transport: 101, 153
- Exchange and demand reactions: 94, 0
- Purine metabolism: 60, 42
- Pyrimidine metabolism: 51, 32
- Porphyrin and chlorophyll metabolism: 30, 17
- Fatty acid biosynthesis: 24, 11
- Arginine and proline metabolism: 22, 19
- Phenylalanine, tyrosine and tryptophan biosynthesis: 21, 20
- Cysteine and methionine metabolism: 18, 17
- Glycine, serine and threonine metabolism: 18, 22
- Pentose phosphate pathway: 17, 16
- Pentose and glucuronate interconversions: 16, 15
- Alanine, aspartate and glutamate metabolism: 14, 20
- Lysine biosynthesis: 14, 9
- Glycolysis / Gluconeogenesis: 13, 14
- Galactose metabolism: 13, 21
- Starch and sucrose metabolism: 12, 20
- Histidine metabolism: 12, 14
- Nicotinate and nicotinamide metabolism: 12, 9
- Amino sugar and nucleotide sugar metabolism: 11, 12
- Valine, leucine and isoleucine biosynthesis: 11, 9
- Terpenoid backbone biosynthesis: 11, 7
- Ubiquinone and other terpenoid-quinone biosynthesis: 11, 3
- biotin biosynthesis I: 11, 4
- Folate biosynthesis: 10, 7
- One carbon pool by folate: 10, 8
- Pantothenate and CoA biosynthesis: 9, 8
- Thiamine metabolism: 8, 6
- Propanoate metabolism: 8, 11
- Peptidoglycan biosynthesis: 7, 5
- Fructose and mannose metabolism: 7, 7
- Streptomycin biosynthesis: 6, 8
- Citrate cycle (TCA cycle): 6, 7
- Vitamin B6 metabolism: 6, 5
- Glycerophospholipid metabolism: 5, 4
- Pyruvate metabolism: 5, 7
- Biotin metabolism: 5, 1
- Methane metabolism: 4, 4
- Valine, leucine and isoleucine degradation: 4, 2
- Carbon fixation in photosynthetic organisms: 4, 3
- superpathway of chorismate metabolism: 4, 1
- molybdenum cofactor biosynthesis: 4, 5
- Glyoxylate and dicarboxylate metabolism: 3, 5
- D-Alanine metabolism: 3, 3
- Butanoate metabolism: 3, 3
- D-Glutamine and D-glutamate metabolism: 3, 3
- ubiquinol-8 biosynthesis (eukaryotic): 3, 0
- glycine biosynthesis II: 3, 0
- Taurine and hypotaurine metabolism: 2, 2
- Inositol phosphate metabolism: 2, 1
- Riboflavin metabolism: 2, 1
- Nitrogen metabolism: 2, 1
- Lysine degradation: 2, 1
- Glutathione metabolism: 2, 3
- ATP biosynthesis: 2, 7
- aerobic respiration I (cytochrome c): 2, 3
- Glycerolipid metabolism: 2, 2
- long-chain fatty acid activation: 2, 1
- superpathway of fucose and rhamnose degradation: 2, 2
- thiazole biosynthesis II (aerobic bacteria): 2, 2
- S-adenosyl-L-methionine cycle I: 1, 1
- (aminomethyl)phosphonate degradation: 1, 1
- D-arabinose degradation II: 1, 1
- 2-deoxy-D-glucose 6-phosphate degradation: 1, 2
- L-lysine biosynthesis I: 1, 1
- choline-O-sulfate degradation: 1, 1
- rubber biosynthesis: 1, 1
- glycerol degradation V: 1, 2
- Tyrosine metabolism: 1, 1
- superpathway of methylglyoxal degradation: 1, 1
- ophiobolin F biosynthesis: 1, 1
- Sulfur metabolism: 1, 1
- Selenocompound metabolism: 1, 1
- Benzoate degradation: 1, 1
- beta-Alanine metabolism: 1, 1
- Aminobenzoate degradation: 1, 1
- Lipopolysaccharide biosynthesis: 1, 2
- 9-decynoate biosynthesis: 1, 2
- sedoheptulose bisphosphate bypass: 1, 2
- Phenylalanine metabolism: 1, 3
- thiamine diphosphate biosynthesis I (E. coli): 1, 1
- thiazole biosynthesis I (facultative anaerobic bacteria): 1, 1
- methylerythritol phosphate pathway I: 1, 1
- glycogen degradation I: 1, 2
- Tryptophan metabolism: 1, 0
- L-lysine degradation VII: 1, 0
- poly(ribitol phosphate) wall teichoic acid biosynthesis I (B. subtilis): 1, 0
- Synthesis and degradation of ketone bodies: 1, 0
- enterobacterial common antigen biosynthesis: 1, 0
- pyridoxal 5'-phosphate biosynthesis II: 1, 0
- mixed acid fermentation: 1, 0

Biomass reaction biomass: 0.00719528 Siroheme + 0.00719528 Mn2+ + 0.0251172 Phosphatidylglycerol dioctadecanoyl + 0.00309563 Stearoyllipoteichoic acid (n=24), linked, unsubstituted + 0.00309563 Stearoyllipoteichoic acid (n=24), linked, glucose substituted + 0.00719528 Heme + 0.0251172 Stearoylcardiolipin (B. subtilis) + 0.00309563 Stearoyllipoteichoic acid (n=24), linked, N-acetyl-D-glucosamine + 0.00309563 tcam + 0.00719528 GSH + 0.00309563 Stearoyllipoteichoic acid (n=24), linked, D-alanine substituted + 0.00719528 Cl- + 0.0116907 dGTP + 0.00719528 S-Adenosyl-L-methionine + 0.409331 Glycine + 0.176189 L-Phenylalanine + RNA transcription + Protein biosynthesis + 0.161028 L-Proline + 0.00719528 Calomide + 0.00719528 Tetrahydrofolate + 0.00719528 FAD + 0.0544956 L-Tryptophan + 0.0151845 TTP + 0.0424026 GTP + 0.00309563 glycerol teichoic acid (n=45), linked, unsubstituted + 0.11104 L-Tyrosine + 0.186842 L-Threonine + 0.267561 L-Alanine + 0.00719528 Sulfate + 0.0261242 CTP + 0.261005 L-Glutamine + 0.0251172 phosphatidylethanolamine dioctadecanoyl + 41.2914 ATP + 0.00719528 NADP + 0.056954 L-Cysteine + 0.00719528 Fe2+ + 0.00719528 BIOT + 0.193398 L-Arginine + 0.00719528 Putrescine + 0.34746 L-Leucine + 0.00719528 UDP-N-acetylglucosamine + 0.00719528 CoA + 0.00719528 ACP + 0.00719528 Spermidine + 0.148326 L-Aspartate + 0.00719528 TPP + 0.00309563 glycerol teichoic acid (n=45), linked, D-ala substituted + 0.00719528 Mg + 0.00309563 Bactoprenyl diphosphate + 0.00719528 NAD + DNA replication + 0.261005 L-Glutamate + 0.00309563 Peptidoglycan polymer (n subunits) + 0.0151845 dATP + 0.00719528 FMN + 0.00719528 Ca2+ + 0.00719528 K+ + 0.216753 L-Serine + 0.00719528 Zn2+ + 0.00719528 Menaquinone 8 + 0.307716 L-Valine + 0.148326 L-Asparagine + 41.257 H+ + 0.0819482 L-Histidine + 0.113498 L-Methionine + 0.0116907 dCTP + 0.00719528 Riboflavin + 0.270429 L-Isoleucine + 0.0282247 UTP + 0.00719528 5-Methyltetrahydrofolate + 0.00719528 fe3 + 0.323695 L-Lysine + 0.00719528 10-Formyltetrahydrofolate + 0.00309563 glycerol teichoic acid (n=45), linked, glucose substituted + 0.00719528 Ubiquinone-8 + 0.00719528 Co2+ + 0.00719528 Cu2+ + 0.00719528 Pyridoxal phosphate + 0.00719528 2-Demethylmenaquinone 8 => 0.00719528 Cobinamide + 0.00719528 apo-ACP + Biomass + 41.2498 Phosphate + 0.00719528 Dimethylbenzimidazole + 41.257 ADP + 0.0123825 Peptidoglycan polymer (n-1 subunits) + 45.354 H2O + 0.184897 PPi